De Novo Triacylglycerol Biosynthesis TG(16:1(9Z)/20:2(11Z,14Z)/20:3(5Z,8Z,11Z)) (SMP0065678, PW066688)

Organism: Mus musculus
Category: Metabolic

Description:
A triglyceride (TG, triacylglycerol, TAG, or triacylglyceride) is an ester derived from glycerol and three fatty acids. Triglycerides are the main constituents of body fat in humans and other animals, as well as vegetable fat. They are also present in the blood to enable the bidirectional transference of adipose fat and blood glucose from the liver, and are a major component of human skin oils (Wikipedia). De novo biosynthesis of triglycerides is also known as the phosphatidic acid pathway, and it is mainly associated with the liver and adipose tissue. All membrane-localized enzymes are coloured dark green in the image. First, dihydroxyacetone phosphate (or glycerone phosphate) from glycolysis is used by the cytosolic enzyme glycerol-3-phosphate dehydrogenase [NAD(+)] to synthesize sn-glycerol 3-phosphate. Second, the mitochondrial outer membrane enzyme glycerol-3-phosphate acyltransferase esterifies an acyl-group to the sn-1 position of sn-glycerol 3-phosphate to form 1-acyl-sn-glycerol 3-phosphate (lysophosphatidic acid or LPA). The next three steps are localized to the endoplasmic reticulum membrane. The enzyme 1-acyl-sn-glycerol-3-phosphate acyltransferase converts LPA into phosphatidic acid (1,2-diacyl-sn-glycerol 3-phosphate) by esterifying an acyl-group to the sn-2 position of the glycerol backbone. Next, magnesium-dependent phosphatidate phosphatase catalyzes the conversion of phosphatidic acid into diacylglycerol. Last, the enzyme diacylglycerol O-acyltransferase synthesizes triacylglycerol from diacylglycerol and a fatty acyl-CoA.

Reactions:
1. NADH + Dihydroxyacetone phosphate + Hydrogen Ion => NAD + Glycerol 3-phosphate; catalysed by Glycerol-3-phosphate dehydrogenase [NAD(+)], cytoplasmic (Gpd1)
2. Palmitoleyl-CoA + Glycerol 3-phosphate => Coenzyme A + LPA(16:1(9Z)/0:0); catalysed by Glycerol-3-phosphate acyltransferase 1, mitochondrial (Gpam)
3. Transport: LPA(16:1(9Z)/0:0) [Mitochondrial Outer Membrane] => LPA(16:1(9Z)/0:0) [Endoplasmic Reticulum Membrane]
4. LPA(16:1(9Z)/0:0) + Eicosadienoyl-CoA => Coenzyme A + PA(16:1(9Z)/20:2(11Z,14Z)); catalysed by 1-acyl-sn-glycerol-3-phosphate acyltransferase beta (Agpat2)
5. Water + PA(16:1(9Z)/20:2(11Z,14Z)) => DG(16:1(9Z)/20:2(11Z,14Z)/0:0) + Phosphate; catalysed by Phosphatidate phosphatase LPIN1 (Lpin1)
6. DG(16:1(9Z)/20:2(11Z,14Z)/0:0) + Meadoyl-CoA => Coenzyme A + TG(16:1(9Z)/20:2(11Z,14Z)/20:3(5Z,8Z,11Z)); catalysed by Diacylglycerol O-acyltransferase 1 (Dgat1)

Linked pathways:
Glycolysis via Dihydroxyacetone phosphate

Proteins:
Diacylglycerol O-acyltransferase 1 (Dgat1, Q9Z2A7); Glycerol-3-phosphate acyltransferase 1, mitochondrial (Gpam, Q61586); Phosphatidate phosphatase LPIN1 (Lpin1, Q91ZP3); 1-acyl-sn-glycerol-3-phosphate acyltransferase beta (Agpat2, Q8K3K7); Glycerol-3-phosphate dehydrogenase [NAD(+)], cytoplasmic (Gpd1, P13707)

Metabolites:
Coenzyme A; DG(16:1(9Z)/20:2(11Z,14Z)/0:0); Dihydroxyacetone phosphate; Eicosadienoyl-CoA; Glycerol 3-phosphate; Hydrogen Ion; LPA(16:1(9Z)/0:0); Meadoyl-CoA; NAD; NADH; PA(16:1(9Z)/20:2(11Z,14Z)); Palmitoleyl-CoA; Phosphate; TG(16:1(9Z)/20:2(11Z,14Z)/20:3(5Z,8Z,11Z)); Water